One subsystem of Haemophilus_influenzae_Rd_KW20_SEED_model (yw595/SEED), a genome-scale metabolic model of Haemophilus influenzae Rd KW20: 3 reactions and 3 genes.

- NAD + 3-Phosphoglycerate <-> NADH + H+ + 3-Phosphonooxypyruvate in the cytosol. 3-Phospho-D-glycerate:NAD+ 2-oxidoreductase (EC 1.1.1.95), encoded by peg.439.
- 2-Oxoglutarate + phosphoserine <-> L-Glutamate + 3-Phosphonooxypyruvate in the cytosol. 3-Phosphoserine:2-oxoglutarate aminotransferase (EC 2.6.1.52), encoded by peg.1120.
- H2O + phosphoserine -> Phosphate + L-Serine + H+ in the cytosol. L-O-Phosphoserine phosphohydrolase (EC 3.1.3.3), encoded by peg.995.

Genes: peg.439, peg.1120, peg.995

Subsystem: Serine Biosynthesis